# Phospholipid Biosynthesis CL(14:0/16:1(9Z)/18:0/22:1(11Z)) (PW758448)

Organism: Escherichia coli
Category: Metabolic

## Summary
Phospholipids are membrane components in E. coli. The major phospholipids of E. coli are phosphatidylethanolamine, phosphatidylglycerol and cardiolipin. All phospholipids contain sn-glycerol-3-phosphate esterified with fatty acids at the sn-1 and sn-2 positions. The reaction starts from a glycerone phosphate (dihydroxyacetone phosphate) produced in glycolysis. The glycerone phosphate is transformed to a sn-glycerol 3-phosphate (glycerol 3 phosphate) by NADPH driven glycerol-3-phosphate dehydrogenase. Sn-glycerol 3-phosphate is transformed to a 1-acyl-sn-glycerol 3-phosphate(1-oleyl-2-lyso-phosphatidate , 1-palmitoylglycerol 3-phosphate , 1-stearoyl-sn-glycerol 3-phosphate). This can be achieve by a sn-glycerol-3-phosphate 1-0-acyltransferase that interacts either with a long-chain acyl-CoA or with an acyl-[acp]. The 1-acyl-sn-glycerol 3-phosphate is transformed into a 1,2-diacyl-sn-glycerol 3-phosphate through a 1-acylglycerol-3-phosphate O-acyltransferase. This compound is then converted into a CPD-diacylglycerol through a CTP (phosphatidate cytididyltransferase. CPD-diacylglycerol can be transformed either to a L-1-phosphatidylserine or a L-1-phosphatidylglycerol-phosphate through a phosphatidylserine synthase or a phosphatidylglycerophosphate synthase respectively. The L-1-phosphatidylserine transforms into L-1-phosphatidylethanolamine through a phosphatidylserine decarboxylase, o the other hand L-1-phosphatidylglycerol-phosphate gets transformed into a L-1-phosphatidyl-glycerol through a phosphatidylglycerophosphatase. These 2 products combines produce a cardiolipin and a ethanolamine. The L-1 phosphatidyl-glycerol can also interact with cardiolipin synthase resulting in a glycerol and a cardiolipin.

## References
PMID 26443744